Path2Models BMID000000141047: Tyrosine metabolism
Organism: Bifidobacterium bifidum (strain PRL2010)
6 reactions and 7 genes.
The model assigns no subsystems; reactions are grouped by the KEGG pathway of their KEGG reaction, so a group may be only a fragment of its pathway. Arrows are two-way because the pipeline did not curate directions.

1. L-tyrosine:2-oxoglutarate aminotransferase (MNXR32524_i), EC 2.6.1.1, 2.6.1.5, 2.6.1.57, 2.6.1.9
   2-oxoglutarate + L-tyrosine zwitterion <=> 3-(4-hydroxyphenyl)pyruvate + L-glutamate  (intracellular)
   Genes: BBPR_0291 or BBPR_0525
   KEGG R00734

2. L-Tyrosine:oxygen oxidoreductase (deaminating) (MNXR14134_i), EC 1.4.3.2
   H(+) + H2O + dioxygen + L-tyrosine zwitterion <=> H(+) + NH4(+) + 3-(4-hydroxyphenyl)pyruvate + hydrogen peroxide  (intracellular)
   Genes: BBPR_0291 or BBPR_0525
   KEGG R00729

3. L-tyrosine:pyruvate aminotransferase (MNXR18726_i), EC 2.6.1.58
   pyruvate + L-tyrosine zwitterion <=> 3-(4-hydroxyphenyl)pyruvate + L-alanine zwitterion  (intracellular)
   Genes: BBPR_0291 or BBPR_0525
   KEGG R09254

4. R03943 (MNXR41372_i), EC 2.1.1.-
   H(+) + S-adenosyl-L-homocysteine + Hordenine <=> S-adenosyl-L-methionine + N-methyltyraminium  (intracellular)
   Genes: BBPR_0617 or BBPR_0819
   KEGG R03943

5. 3,4-dihydroxyphenylethyleneglycol:NAD+ oxidoreductase (MNXR111_i), EC 1.1.1.1
   3,4-dihydroxyphenylethyleneglycol + NAD(+) <=> H(+) + NADH(2-) + 3,4-dihydroxymandelaldehyde  (intracellular)
   Genes: BBPR_0945 or BBPR_1563 or MetaCyc_GHBC_1284_MONOMER
   KEGG R04880

6. 4-Hydroxyphenylethanol:NAD+ oxidoreductase (MNXR15629_i), EC 1.1.1.1, 1.1.1.90
   H(+) + NADH(2-) + (4-hydroxyphenyl)acetaldehyde <=> 2-(4-hydroxyphenyl)ethanol + NAD(+)  (intracellular)
   Genes: MetaCyc_GHBC_1284_MONOMER
   KEGG R04304

Genes: BBPR_0945, BBPR_1563, MetaCyc_GHBC_1284_MONOMER, BBPR_0291, BBPR_0525, BBPR_0617, BBPR_0819